One subsystem of Escherichia_coli_O157:H7_str._Sakai_Metacyc (JunGeng/Microbiota-D3), a genome-scale metabolic model of Escherichia coli O157:H7 str. Sakai: 3 reactions and 4 genes.

1. arginine decarboxylase;arginine decarboxylase, degradative;pyruvoyl-dependent arginine decarboxylase;arginine decarboxylase, biosynthetic, EC 4.1.1.19
   L-arginine + H+ ⇌ agmatine + CO2  (system)
   Genes: speA or adiA

2. agmatinase, EC 3.5.3.11
   agmatine + H2O → putrescine + urea  (system)
   Genes: speB

3. ornithine decarboxylase, EC 4.1.1.17
   L-ornithine + H+ → CO2 + putrescine  (system)
   Genes: speF or speF

Genes: speA, adiA, speB, speF

Subsystem: putrescine biosynthesis IV